28111.0 (lanl/friendlyNets): Lysine biosynthesis
Organism: Bacteroides eggerthii
14 reactions and 10 genes.
The model file names no subsystems; reactions are grouped by the subsystem or pathway that their identifiers have in BiGG, VMH, KEGG or MetaCyc, so a group may be only a fragment of its pathway.

1. L-aspartate-4-semialdehyde hydro-lyase [adding pyruvate and cyclizing; (2S,4S)-4-hydroxy-2,3,4,5-tetrahydrodipicolinate-forming], EC 4.3.3.7
   Pyruvate + L-Aspartate4-semialdehyde <=> (2S,4S)-4-Hydroxy-2,3,4,5-tetrahydrodipicolinate + H2O + H+  (cytosol)
   Genes: QRQ49314.1 or QRQ47678.1

2. 2,3,4,5-tetrahydrodipicolinate:NADP+ 4-oxidoreductase
   H2O + NADP + tetrahydrodipicolinate <=> NADPH + H+ + (2S,4S)-4-Hydroxy-2,3,4,5-tetrahydrodipicolinate  (cytosol)
   Genes: QRQ49166.1

3. 2,3,4,5-tetrahydrodipicolinate:NAD+ 4-oxidoreductase, EC 1.17.1.8
   H2O + NAD + tetrahydrodipicolinate <=> NADH + H+ + (2S,4S)-4-Hydroxy-2,3,4,5-tetrahydrodipicolinate  (cytosol)
   Genes: QRQ49166.1

4. LL-2,6-Diaminoheptanedioate 2-epimerase, EC 5.1.1.7
   LL-2,6-Diaminopimelate <=> meso-2,6-Diaminopimelate  (cytosol)
   Genes: QRQ47814.1

5. UDP-N-acetylmuramoyl-L-alanyl-D-glutamate:(L)-meso-2,6-diaminoheptanedioate gamma-ligase (ADP-forming), EC 6.3.2.13
   UDP-N-acetylmuramoyl-L-alanyl-D-glutamate + ATP + meso-2,6-Diaminopimelate => ADP + Phosphate + H+ + UDP-N-acetylmuramoyl-L-alanyl-D-gamma-glutamyl-meso-2-6-diaminopimelate  (cytosol)
   Genes: QRQ49087.1

6. UDP-N-acetylmuramoyl-L-alanyl-D-glutamyl-meso-2,6-diaminoheptanedioate:D-alanyl-D-alanine ligase(ADP-forming), EC 6.3.2.10, 6.3.2.15
   ATP + Ala-Ala + UDP-N-acetylmuramoyl-L-alanyl-D-gamma-glutamyl-meso-2-6-diaminopimelate => ADP + Phosphate + H+ + UDP-N-acetylmuramoyl-L-alanyl-D-glutamyl-6-carboxy-L-lysyl-D-alanyl- D-alanine  (cytosol)
   Genes: QRQ48647.1 or QRQ49013.1

7. meso-2,6-diaminoheptanedioate:NADP+ oxidoreductase (deaminating), EC 1.4.1.16
   H2O + NADP + meso-2,6-Diaminopimelate <=> L-2-Amino-6-oxopimelate + NADPH + NH3 + H+  (cytosol)
   Genes: QRQ49891.1

8. rxn03012, EC 3.5.99.-
   L-2-Amino-6-oxopimelate => H2O + H+ + tetrahydrodipicolinate  (cytosol)

9. 2,3,4,5-Tetrahydrodipicolinate:NADP+ oxidoreductase, EC 1.3.1.26
   NADP + tetrahydrodipicolinate <=> NADPH + H+ + Dihydrodipicolinate  (cytosol)
   Genes: QRQ49166.1

10. Acetyl-CoA:L-2,3,4,5-tetrahydrodipicolinate N2-acetyltransferase, EC 2.3.1.89
   H2O + Acetyl-CoA + tetrahydrodipicolinate => CoA + L-2-Acetamido-6-oxopimelate  (cytosol)

11. Acetyl-L,L-diaminopimelate aminotransferase, EC 2.6.1.-
   L-2-Acetamido-6-oxopimelate + L-Glutamate => N-acetyl-LL-2,6-diaminopimelate + 2-Oxoglutarate  (cytosol)

12. LL-2,6-diaminoheptanedioate:2-oxoglutarate aminotransferase, EC 2.6.1.83
   2-Oxoglutarate + LL-2,6-Diaminopimelate => tetrahydrodipicolinate + H2O + L-Glutamate + H+  (cytosol)
   Genes: QRQ47815.1

13. N6-Acetyl-LL-2,6-diaminoheptanedioate amidohydrolase, EC 3.5.1.47
   H2O + N-acetyl-LL-2,6-diaminopimelate => Acetate + LL-2,6-Diaminopimelate  (cytosol)

14. meso-2,6-diaminoheptanedioate carboxy-lyase (L-lysine-forming), EC 4.1.1.20
   H+ + meso-2,6-Diaminopimelate => L-Lysine + CO2  (cytosol)
   Genes: QRQ47960.1